Secondary Metabolites: Enterobacterial Common Antigen Biosynthesis (SMP0457279, PW475813)

Organism: Escherichia coli O127:H6 str. E2348/69
Category: Metabolite Pathway / Metabolic
Propagated by homology from SMP0000975

Summary
The biosynthesis of a enterobacterial common antigen can begin with a di-trans,octa-cis-undecaprenyl phosphate interacts with a Uridine diphosphate-N-acetylglucosamine through undecaprenyl-phosphate α-N-acetylglucosaminyl transferase resulting in a N-acetyl-α-D-glucosaminyl-diphospho-ditrans,octacis-undecaprenol and a Uridine 5'-monophosphate. The N-acetyl-α-D-glucosaminyl-diphospho-ditrans,octacis-undecaprenol then reacts with an UDP-ManNAcA from the Amino sugar and nucleotide sugar metabolism pathway. This reaction is metabolized by a UDP-N-acetyl-D-mannosaminuronic acid transferase resulting in a uridine 5' diphosphate, a hydrogen ion and a Undecaprenyl N-acetyl-glucosaminyl-N-acetyl-mannosaminuronate-4-acetamido-4,6-dideoxy-D-galactose pyrophosphate. Glucose 1 phosphate can be metabolize by interacting with a hydrogen ion and a thymidine 5-triphosphate by either reacting with a dTDP-glucose pyrophosphorylase or a dTDP-glucose pyrophosphorylase 2 resulting in the release of a pyrophosphate and a dTDP-D-glucose. The latter compound is then dehydrated through an dTDP-glucose 4,6-dehydratase 2 resulting in water and dTDP-4-dehydro-6-deoxy-D-glucose. The latter compound interacts with L-glutamic acid through a dTDP-4-dehydro-6-deoxy-D-glucose transaminase resulting in the release of oxoglutaric acid and dTDP-thomosamine. The latter compound interacts with acetyl-coa through a dTDP-fucosamine acetyltransferase resulting in a Coenzyme A, a hydrogen Ion and a TDP-Fuc4NAc. Undecaprenyl N-acetyl-glucosaminyl-N-acetyl-mannosaminuronate-4-acetamido-4,6-dideoxy-D-galactose pyrophosphate then interacts with a TDP--Fuc4NAc through a 4-acetamido-4,6-dideoxy-D-galactose transferase resulting in a hydrogen ion, a dTDP and a Undecaprenyl N-acetyl-glucosaminyl-N-acetyl-mannosaminuronate-4-acetamido-4,6-dideoxy-D-galactose pyrophosphate. This compound is then transported through a protein wzxE into the periplasmic space so that it can be incorporated into the outer membrane.

References
PMID 1722555, PMID 1730666, PMID 11024259, PMID 1379743, PMID 9278503, PMID 16738553, PMID 11673418, PMID 8366065, PMID 16397293, PMID 7517391, PMID 9097040, PMID 12621029